# Nucleotide metabolism - Variovorax sp. EBFNA2
KEGG pathway vae01232
Organism: Variovorax sp. EBFNA2 (Prokaryotes > Bacteria > Betaproteobacteria > Variovorax)
Genes are placed on KEGG's reference pathway by orthology. The organism may not use every step.
Only part of this genome's gene assignments is listed here.
Class: Pathway map

Pyrimidine deoxyribonucleotide biosynthesis, UDP => dTTP (module M00938, complete in this genome)
1. UDP <=> dUDP. Reaction R02018.
2. dUDP <=> dUTP. ATP + dUDP <=> ADP + dUTP (R02331, EC 2.7.4.6). Catalysed by nucleoside-diphosphate kinase: ndk (RZE79_18595).
3. dUTP => dUMP. dUTP + H2O <=> dUMP + Diphosphate (R02100, EC 3.6.1.23). Catalysed by dUTP diphosphatase: dut (RZE79_11200).
4. dUMP => dTMP. Reaction R02101 or R06613.
5. dTMP => dTDP. ATP + dTMP <=> ADP + dTDP (R02094, EC 2.7.4.9). Catalysed by dTMP kinase: tmk (RZE79_14915).
6. dTDP <=> dTTP. ATP + dTDP <=> ADP + dTTP (R02093, EC 2.7.4.6). Catalysed by nucleoside-diphosphate kinase: ndk.

Adenine ribonucleotide biosynthesis, IMP => ADP,ATP (module M00049, complete in this genome)
1. IMP => N6-(1,2-Dicarboxyethyl)-AMP. Reaction R01135.
2. N6-(1,2-Dicarboxyethyl)-AMP => AMP. N6-(1,2-Dicarboxyethyl)-AMP <=> Fumarate + AMP (R01083, EC 4.3.2.2). Catalysed by adenylosuccinate lyase: purB (RZE79_29795).
3. AMP <=> ADP. ATP + AMP <=> 2 ADP (R00127, EC 2.7.4.3). Catalysed by adenylate kinase: adk (RZE79_14460).
4. ADP <=> ATP. ATP + NDP <=> ADP + Nucleoside triphosphate (R00331, EC 2.7.4.6). Catalysed by nucleoside-diphosphate kinase: ndk.

Adenine ribonucleotide degradation, AMP => Urate (module M00958, partly present)
1. AMP => IMP. Reaction R00181.
2. IMP => Inosine. IMP + H2O <=> Inosine + Orthophosphate (R01126, EC 3.1.3.5). Catalysed by 5'-nucleotidase: RZE79_04910; 5'/3'-nucleotidase: surE (RZE79_10675).
3. From the substrate of step 1: AMP => Adenosine. AMP + H2O <=> Adenosine + Orthophosphate (R00183, EC 3.1.3.5). Catalysed by 5'-nucleotidase: RZE79_04910; 5'/3'-nucleotidase: surE.
4. Adenosine => Inosine. Adenosine + H2O <=> Inosine + Ammonia (R01560, EC 3.5.4.4). Catalysed by purine-nucleoside/S-methyl-5'-thioadenosine phosphorylase / adenosine deaminase: pgeF (RZE79_19325).
5. Inosine <=> Hypoxanthine. Inosine + Orthophosphate <=> Hypoxanthine + alpha-D-Ribose 1-phosphate (R01863, EC 2.4.2.1). Catalysed by purine-nucleoside/S-methyl-5'-thioadenosine phosphorylase / adenosine deaminase: pgeF.
6. Hypoxanthine => Xanthine. Hypoxanthine + NAD+ + H2O <=> Xanthine + NADH + H+ (R01768, EC 1.17.1.4). Catalysed by xanthine dehydrogenase YagR molybdenum-binding subunit: paoC (RZE79_12690); xanthine dehydrogenase large subunit: xdhB (RZE79_08290).
7. Xanthine => Urate. Xanthine + NAD+ + H2O <=> Urate + NADH + H+ (R02103, EC 1.17.1.4). Catalysed by xanthine dehydrogenase YagR molybdenum-binding subunit: paoC; xanthine dehydrogenase large subunit: xdhB.

Deoxyribonucleotide biosynthesis, ADP/GDP/CDP/UDP => dATP/dGTP/dCTP/dUTP (module M00053, partly present)
1. ADP => dADP. Reaction R02017.
2. dADP <=> dATP. ATP + dADP <=> ADP + dATP (R01137, EC 2.7.4.6). Catalysed by nucleoside-diphosphate kinase: ndk.
3. New starting compound: GDP => dGDP. Reaction R02019.
4. dGDP <=> dGTP. ATP + dGDP <=> ADP + dGTP (R01857, EC 2.7.4.6). Catalysed by nucleoside-diphosphate kinase: ndk.
5. New starting compound: CDP => dCDP. Reaction R02024.
6. dCDP <=> dCTP. ATP + dCDP <=> ADP + dCTP (R02326, EC 2.7.4.6). Catalysed by nucleoside-diphosphate kinase: ndk.
7. New starting compound: UDP <=> dUDP. Reaction R02018.
8. dUDP <=> dUTP. Reaction R02331 (ndk), as in step 2 of module M00938.

Guanine ribonucleotide biosynthesis, IMP => GDP,GTP (module M00050, partly present)
1. IMP => Xanthosine 5'-phosphate. IMP + NAD+ + H2O <=> Xanthosine 5'-phosphate + NADH + H+ (R01130, EC 1.1.1.205). Catalysed by IMP dehydrogenase: guaB (RZE79_15740).
2. Xanthosine 5'-phosphate => GMP. Reaction R01230 or R01231.
3. GMP <=> GDP. ATP + GMP <=> ADP + GDP (R00332, EC 2.7.4.8). Catalysed by guanylate kinase: gmk (RZE79_25200).
4. GDP <=> GTP. ATP + GDP <=> ADP + GTP (R00330, EC 2.7.4.6). Catalysed by nucleoside-diphosphate kinase: ndk.

Pyrimidine ribonucleotide biosynthesis, UMP => UDP/UTP,CDP/CTP (module M00052, partly present)
1. UMP <=> UDP. ATP + UMP <=> ADP + UDP (R00158, EC 2.7.4.22). Catalysed by uridylate kinase: pyrH (RZE79_14280).
2. UDP <=> UTP. ATP + UDP <=> ADP + UTP (R00156, EC 2.7.4.6). Catalysed by nucleoside-diphosphate kinase: ndk.
3. UTP => CTP. Reaction R00571 or R00573.
4. CTP <=> CDP. ATP + CDP <=> ADP + CTP (R00570, EC 2.7.4.6). Catalysed by nucleoside-diphosphate kinase: ndk.

Guanine ribonucleotide degradation, GMP => Urate (module M00959, partly present)
1. GMP => Guanosine. GMP + H2O <=> Guanosine + Orthophosphate (R01227, EC 3.1.3.5). Catalysed by 5'-nucleotidase: RZE79_04910; 5'/3'-nucleotidase: surE.
2. Guanosine <=> Guanine. Guanosine + Orthophosphate <=> Guanine + alpha-D-Ribose 1-phosphate (R02147, EC 2.4.2.1). Catalysed by purine-nucleoside/S-methyl-5'-thioadenosine phosphorylase / adenosine deaminase: pgeF.
3. Guanine => Xanthine. Reaction R01676.
4. Xanthine => Urate. Reaction R02103 (paoC, xdhB), as in step 7 of module M00958.

Further reactions
- GMP => IMP. IMP + Ammonia + NADP+ <=> GMP + NADPH + H+ (R01134, EC 1.7.1.7). Catalysed by GMP reductase: RZE79_08655.
- dGMP => Deoxyguanosine. dGMP + H2O <=> Deoxyguanosine + Orthophosphate (R01968, EC 3.1.3.5, 3.1.3.89). Catalysed by 5'-nucleotidase: RZE79_04910; 5'/3'-nucleotidase: surE; 5'-nucleotidase: RZE79_25130.
- dGMP <=> dGDP. ATP + dGMP <=> ADP + dGDP (R02090, EC 2.7.4.8). Catalysed by guanylate kinase: gmk.
- Cytosine => Uracil. Cytosine + H2O <=> Uracil + Ammonia (R00974, EC 3.5.4.1). Catalysed by cytosine/creatinine deaminase: RZE79_15670, RZE79_19945.
- Uracil => UMP. UMP + Diphosphate <=> Uracil + 5-Phospho-alpha-D-ribose 1-diphosphate (R00966, EC 2.4.2.9). Catalysed by uracil phosphoribosyltransferase: upp (RZE79_15625); pyrimidine operon attenuation protein / uracil phosphoribosyltransferase: pyrR (RZE79_26285).
- UMP => Uridine. UMP + H2O <=> Uridine + Orthophosphate (R00963, EC 3.1.3.5). Catalysed by 5'-nucleotidase: RZE79_04910; 5'/3'-nucleotidase: surE.
- CMP => Cytidine. CMP + H2O <=> Cytidine + Orthophosphate (R00511, EC 3.1.3.5). Catalysed by 5'-nucleotidase: RZE79_04910; 5'/3'-nucleotidase: surE.
- dUMP => dUDP. ATP + dUMP <=> ADP + dUDP (R02098, EC 2.7.4.9). Catalysed by dTMP kinase: tmk.
- dUMP => Deoxyuridine. dUMP + H2O <=> Deoxyuridine + Orthophosphate (R02102, EC 3.1.3.5, 3.1.3.89). Catalysed by 5'-nucleotidase: RZE79_04910; 5'/3'-nucleotidase: surE; 5'-nucleotidase: RZE79_25130.
- dCMP => Deoxycytidine. dCMP + H2O <=> Deoxycytidine + Orthophosphate (R01664, EC 3.1.3.5, 3.1.3.89). Catalysed by 5'-nucleotidase: RZE79_04910; 5'/3'-nucleotidase: surE; 5'-nucleotidase: RZE79_25130.
- dCTP => dUTP. dCTP + H2O <=> dUTP + Ammonia (R02325, EC 3.5.4.13). Catalysed by dCTP deaminase: dcd (RZE79_08380).
- dTMP => Thymidine. dTMP + H2O <=> Thymidine + Orthophosphate (R01569, EC 3.1.3.5, 3.1.3.89). Catalysed by 5'-nucleotidase: RZE79_04910; 5'/3'-nucleotidase: surE; 5'-nucleotidase: RZE79_25130.
- Adenosine <=> AMP. ATP + Adenosine <=> ADP + AMP (R00185, EC 2.7.1.20). Catalysed by adenosine kinase: RZE79_04375.
- Adenosine <=> Adenine. Adenosine + Orthophosphate <=> Adenine + alpha-D-Ribose 1-phosphate (R01561, EC 2.4.2.1). Catalysed by purine-nucleoside/S-methyl-5'-thioadenosine phosphorylase / adenosine deaminase: pgeF.
- Xanthosine 5'-phosphate => Xanthosine. Xanthosine 5'-phosphate + H2O <=> Xanthosine + Orthophosphate (R02719, EC 3.1.3.5). Catalysed by 5'-nucleotidase: RZE79_04910; 5'/3'-nucleotidase: surE.
- dIDP <=> dITP. ATP + dIDP <=> ADP + dITP (R03530, EC 2.7.4.6). Catalysed by nucleoside-diphosphate kinase: ndk.
- 2'-Deoxyinosine 5'-phosphate => Deoxyinosine. 2'-Deoxyinosine 5'-phosphate + H2O <=> Deoxyinosine + Orthophosphate (R12958, EC 3.1.3.5, 3.1.3.89). Catalysed by 5'-nucleotidase: RZE79_04910; 5'/3'-nucleotidase: surE; 5'-nucleotidase: RZE79_25130.
- IDP <=> ITP. ATP + IDP <=> ADP + ITP (R00722, EC 2.7.4.6). Catalysed by nucleoside-diphosphate kinase: ndk.
- dAMP <=> dADP. ATP + dAMP <=> ADP + dADP (R01547, EC 2.7.4.3). Catalysed by adenylate kinase: adk.
- dAMP => Deoxyadenosine. dAMP + H2O <=> Deoxyadenosine + Orthophosphate (R02088, EC 3.1.3.5, 3.1.3.89). Catalysed by 5'-nucleotidase: RZE79_04910; 5'/3'-nucleotidase: surE; 5'-nucleotidase: RZE79_25130.

Modules complete in this genome
- Adenine ribonucleotide biosynthesis, IMP => ADP,ATP (M00049)
- Pyrimidine deoxyribonucleotide biosynthesis, UDP => dTTP (M00938)
